160422_test (tlawrence3/Tasmanian-Devil): Threonine and Lysine Metabolism
Organism: Saccharomyces cerevisiae S288C
4 reactions and 3 genes.
The model file names no subsystems; reactions are grouped by the subsystem or pathway that their identifiers have in BiGG, VMH, KEGG or MetaCyc, so a group may be only a fragment of its pathway.

reaction | equation | compartment | EC | gene rule | PMID
Homoserine kinase | ATP + L_Homoserine => ADP + H + O Phospho L homoserine | cytosol | 2.7.1.39 | THR1 [YHR025W] | -
Threonine synthase | H2O + O Phospho L homoserine => Phosphate + L_Threonine | cytosol | 4.2.3.1 | THR4 [YCR053W] | -
L threonine deaminase  mitochondrial | L_Threonine => 2_Oxobutanoate + Ammonium | mitochondrion | 4.3.1.19 | ILV1 [YER086W] | -
2 Oxobutanoate dehydrogenase | 2_Oxobutanoate + Coenzyme_A + NAD+ => CO2 + Nicotinamide adenine dinucleotide reduced + Propanoyl_CoA | mitochondrion | - | - | -

Genes: THR1, ILV1, THR4